One subsystem of Path2Models BMID000000140918, a genome-scale metabolic model of Symbiobacterium thermophilum (strain T / IAM 14863): 2 reactions and 2 genes.
The model assigns no subsystems; reactions are grouped by the KEGG pathway of their KEGG reaction, so a group may be only a fragment of its pathway. Arrows are two-way because the pipeline did not curate directions.

- 3 H(+) + urea-1-carboxylate + H2O ⇌ 2 CO(2) + 2 NH4(+) in the intracellular. urea-1-carboxylate amidohydrolase (EC 3.5.1.54), encoded by MetaCyc_GJMM_421_MONOMER.
- H2O + deisopropylatrazine ⇌ H(+) + Cl(-) + 4-amino-6-(ethylamino)-1,3,5-triazin-2-ol in the intracellular. R05572 (EC 3.8.1.-), encoded by MetaCyc_GJMM_1772_MONOMER.

Subsystem: Atrazine degradation